Path2Models BMID000000141542: Reactions with no subsystem (part 4 of 5)
Organism: Brucella suis (strain ATCC 23445 / NCTC 10510)
697 reactions and 426 genes.

401. MNXR64040_i, EC 1.1.1.100
   H(+) + a cis,cis-delta7,19-3-oxo-C38:2-[acp] + NADPH <=> a cis,cis-delta7,19-3-hydroxyC38:2-[acp] + NADP(+)  (intracellular)
   Genes: MetaCyc_GJIC_2409_MONOMER or MetaCyc_GJIC_2772_MONOMER or MetaCyc_GJIC_3011_MONOMER

402. MNXR21510_i, EC 1.1.1.100
   H(+) + a 3-oxo-pimelyl-[acp] methyl ester + NADPH <=> a 3R-hydroxypimelyl-[acp] methyl ester + NADP(+)  (intracellular)
   Genes: MetaCyc_GJIC_2409_MONOMER or MetaCyc_GJIC_2772_MONOMER or MetaCyc_GJIC_3011_MONOMER

403. MNXR21511_i, EC 4.2.1.59
   a 3R-hydroxypimelyl-[acp] methyl ester <=> an enoylpimelyl-[acp] methyl ester + H2O  (intracellular)

404. MNXR64091_i, EC 1.1.1.100
   H(+) + a cis,cis-delta19,31-3-oxo-C50:2-[acp] + NADPH <=> a cis,cis-delta19,31-3-hydroxyC50:2-[acp] + NADP(+)  (intracellular)
   Genes: MetaCyc_GJIC_2409_MONOMER or MetaCyc_GJIC_2772_MONOMER or MetaCyc_GJIC_3011_MONOMER

405. MNXR64024_i, EC 1.1.1.100
   H(+) + a cis,cis-delta5,23-3-oxo-C42:2-[acp] + NADPH <=> a cis,cis-delta5,23-3-hydroxyC42:2-[acp] + NADP(+)  (intracellular)
   Genes: MetaCyc_GJIC_2409_MONOMER or MetaCyc_GJIC_2772_MONOMER or MetaCyc_GJIC_3011_MONOMER

406. MNXR64017_i, EC 1.1.1.100
   H(+) + a cis,cis-delta15,33-3-oxo-C52:2-[acp] + NADPH <=> a cis,cis-delta15,33-3-hydroxy C52:2-[acp] + NADP(+)  (intracellular)
   Genes: MetaCyc_GJIC_2409_MONOMER or MetaCyc_GJIC_2772_MONOMER or MetaCyc_GJIC_3011_MONOMER

407. MNXR64080_i, EC 1.1.1.100
   H(+) + a cis-delta5-3-oxo-C24:1-[acp] + NADPH <=> a cis-delta5-3-hydroxyC24:1-[acp] + NADP(+)  (intracellular)
   Genes: MetaCyc_GJIC_2409_MONOMER or MetaCyc_GJIC_2772_MONOMER or MetaCyc_GJIC_3011_MONOMER

408. MNXR63636_i, EC 1.2.1.76
   H(+) + NADPH + succinyl-CoA <=> CoA + 4-oxobutanoate + NADP(+)  (intracellular)
   Genes: MetaCyc_GJIC_395_MONOMER

409. MNXR64056_i, EC 1.1.1.100
   H(+) + a cis,cis-delta7,25-3-oxo-C44:2-[acp] + NADPH <=> a cis,cis-delta7,25-3-hydroxyC44:2-[acp] + NADP(+)  (intracellular)
   Genes: MetaCyc_GJIC_2409_MONOMER or MetaCyc_GJIC_2772_MONOMER or MetaCyc_GJIC_3011_MONOMER

410. MNXR62742_i, EC 1.1.1.100
   H(+) + NADPH + a 3-oxo-docosapentaenoyl [acp] <=> NADP(+) + 3R-hydroxy-docosapentaenoyl [acp]  (intracellular)
   Genes: MetaCyc_GJIC_2409_MONOMER or MetaCyc_GJIC_2772_MONOMER or MetaCyc_GJIC_3011_MONOMER

411. MNXR20969_i, EC 1.1.1.100
   H(+) + a 3-oxo-cis-Δ9-hexadecenoyl-[acp] + NADPH <=> a 3R-hydroxy cis Δ9-hexadecenoyl-[acp] + NADP(+)  (intracellular)
   Genes: MetaCyc_GJIC_2409_MONOMER or MetaCyc_GJIC_2772_MONOMER or MetaCyc_GJIC_3011_MONOMER

412. MNXR20970_i, EC 4.2.1.59
   a 3R-hydroxy cis Δ9-hexadecenoyl-[acp] <=> a trans-Δ3-cis-Δ9-hexadecenoyl-[acp] + H2O  (intracellular)

413. MNXR23864_i, EC 1.1.1.100
   H(+) + NADPH + a 3-oxo-hexanoyl-[acp] <=> an (R)-3-hydroxyhexanoyl-[acp] + NADP(+)  (intracellular)
   Genes: MetaCyc_GJIC_2409_MONOMER or MetaCyc_GJIC_2772_MONOMER or MetaCyc_GJIC_3011_MONOMER

414. MNXR23865_i, EC 4.2.1.59
   H2O + a trans hex-2-enoyl-[acp] <=> an (R)-3-hydroxyhexanoyl-[acp]  (intracellular)

415. MNXR64086_i, EC 1.1.1.100
   H(+) + a cis-delta17-3-oxo-C36:1-[acp] + NADPH <=> a cis-delta17-3-hydroxyC36:1-[acp] + NADP(+)  (intracellular)
   Genes: MetaCyc_GJIC_2409_MONOMER or MetaCyc_GJIC_2772_MONOMER or MetaCyc_GJIC_3011_MONOMER

416. MNXR62733_i, EC 1.1.1.100
   H(+) + NADPH + 3-oxo-eicosatrienoyl-CoA <=> NADP(+) + 3-hydroxy-eicosatrienoyl-CoA  (intracellular)
   Genes: MetaCyc_GJIC_2409_MONOMER or MetaCyc_GJIC_2772_MONOMER or MetaCyc_GJIC_3011_MONOMER

417. MNXR64196_i, EC 2.3.1.117
   H2O + (S)-2,3,4,5-tetrahydrodipicolinate(2-) + succinyl-CoA <=> CoA + L-2-succinylamino-6-oxoheptanedioate(3-)  (intracellular)
   Genes: MetaCyc_GJIC_3027_MONOMER

418. MNXR36778_i, EC 2.3.1.179
   a 3-oxo-cis-vaccenoyl-[acp] + CO(2) + holo-[acyl-carrier protein] <=> a palmitoleoyl-[acp] + a malonyl-[acp]  (intracellular)

419. MNXR37479_i
   intracellular S0 + holo-[acyl-carrier protein] <=> a perthiol + intracellular S0  (intracellular)

420. MNXR37480_i
   a DsrEFH complex + a perthiol <=> [DsrEFH complex] persulfide + holo-[acyl-carrier protein]  (intracellular)

421. MNXR21810_i
   a DsrEFH complex + [DsrC] persulfide <=> [DsrEFH complex] persulfide + a DsrC sulfur carrier protein  (intracellular)

422. MNXR21790_i, EC 1.8.99.1
   3 H2O + [DsrC] persulfide <=> HSO(3)(-) + a DsrC sulfur carrier protein  (intracellular)
   Genes: MetaCyc_GJIC_181_MONOMER

423. MNXR21792_i
   a DsrC protein with an intramolecular disulfide bond <=> a DsrC sulfur carrier protein  (intracellular)

424. MNXR23192_i
   H(+) + HSO(3)(-) <=> HSO(3)(-)  (intracellular)

425. MNXR21811_i, EC 1.8.99.1
   3 H2O + [DsrC] persulfide <=> HSO(3)(-) + a DsrC protein with an intramolecular disulfide bond  (intracellular)
   Genes: MetaCyc_GJIC_181_MONOMER

426. MNXR37478_i
   a DsrC protein with an intramolecular disulfide bond + hydrogen sulfide <=> [DsrC] persulfide  (intracellular)

427. MNXR7076_i, EC 4.1.1.68
   H(+) + (3E)-5-oxopent-3-ene-1,2,5-tricarboxylate <=> CO(2) + 2-oxohept-3-enedioate  (intracellular)

428. MNXR24053_i
   CO(2) + Cl(-) + protoanemonin <=> (2-chloro-5-oxo-2,5-dihydro-2-furyl)acetate  (intracellular)

429. MNXR13050_i
   H2O + (2-chloro-5-oxo-2,5-dihydro-2-furyl)acetate <=> 2 H(+) + Cl(-) + maleylacetate  (intracellular)

430. MNXR62024_i, EC 1.3.8.-
   H(+) + isobutyryl-CoA + FAD <=> H(+) + FADH2 + methylacrylyl-CoA  (intracellular)
   Genes: MetaCyc_GJIC_2458_MONOMER

431. MNXR62029_i, EC 4.2.1.17
   H2O + methylacrylyl-CoA <=> 3-hydroxy-2-methylpropanoyl-CoA(4-)  (intracellular)
   Genes: MetaCyc_GJIC_2238_MONOMER or MetaCyc_GJIC_3086_MONOMER or MetaCyc_GJIC_17_MONOMER or MetaCyc_GJIC_434_MONOMER or MetaCyc_GJIC_1878_MONOMER or MetaCyc_GJIC_2013_MONOMER

432. 3-Hydroxy-2-methylpropanoyl-CoA hydrolase, EC 3.1.2.4
   H(+) + CoA + 3-hydroxy-2-isobutyrate <=> 3-hydroxy-2-methylpropanoyl-CoA(4-) + H2O  (intracellular)

433. MNXR23949_i, EC 1.3.1.9
   H(+) + NADH(2-) + a trans hex-2-enoyl-[acp] <=> a hexanoyl-[acp] + NAD(+)  (intracellular)

434. RXN-13872
   NAD(+) <=> cyclic ADP-ribose: C15H20N5O13P2 + nicotinamide  (intracellular)

435. RXN-13873
   cyclic ADP-ribose: C15H20N5O13P2 + H2O <=> ADP-D-ribose + H(+)  (intracellular)

436. FADH2:NAD+ oxidoreductase, EC 1.5.1.37, 1.5.1.45
   2 H(+) + NADH(2-) + FAD <=> H(+) + FADH2 + NAD(+)  (intracellular)
   Genes: MetaCyc_GJIC_1333_MONOMER

437. phenyl acetate acetylhydrolase, EC 3.1.1.2
   H2O + phenyl acetate <=> H(+) + acetate + phenol  (intracellular)
   Genes: MetaCyc_GJIC_88_MONOMER

438. aryl-sulfate sulfohydrolase, EC 3.1.6.1
   H(+) + phenol + sulfate <=> aryl sulfate + H2O  (intracellular)
   Genes: MetaCyc_GJIC_1779_MONOMER

439. MNXR21031_i
   (5-hydroxyindol-3-yl)acetaldehyde + L-cysteine zwitterion <=> 5-hydroxyindole thiazolidine carboxylate + H2O  (intracellular)

440. MNXR49832_i, EC 2.8.1.7
   L-cysteine zwitterion + a [ThiI sulfur-carrier protein]-L-cysteine <=> a [ThiI sulfur-carrier protein]-S-sulfanylcysteine + L-alanine zwitterion  (intracellular)
   Genes: MetaCyc_GJIC_961_MONOMER

441. MNXR24016_i
   a ThiI sulfur-carrier protein + AMP + a thiocarboxy-adenylated-[ThiS-Protein] <=> a [ThiI sulfur-carrier protein]-S-sulfanylcysteine + a carboxy-adenylated-[ThiS sulfur-carrier protein]  (intracellular)

442. MNXR62633_i, EC 2.8.1.7
   H(+) + L-cysteine zwitterion + a sulfur acceptor <=> L-alanine zwitterion + S-sulfanyl-[acceptor]  (intracellular)
   Genes: MetaCyc_GJIC_961_MONOMER

443. 2'-Deoxyribonucleoside diphosphate:oxidized-thioredoxin 2'-oxidoreductase, EC 1.17.4.1
   thioredoxin + ribonucleoside diphosphate <=> thioredoxin disulfide + H2O + 2'-deoxyribonucleoside diphosphate  (intracellular)
   Genes: MetaCyc_GJIC_2333_MONOMER or MetaCyc_GJIC_2334_MONOMER or MetaCyc_GJIC_1077_MONOMER

444. MNXR63596_i, EC 1.8.4.11
   thioredoxin + a protein-L-methionine-(S)-S-oxide <=> thioredoxin disulfide + H2O + L-methionine zwitterion  (intracellular)
   Genes: MetaCyc_GJIC_3067_MONOMER

445. MNXR24120_i, EC 2.4.99.17
   2 H(+) + an epoxyqueuosine34 in tRNA + adenine + L-methionine zwitterion <=> a 7-aminomethyl-7-deazaguanosine34 in tRNA + S-adenosyl-L-methionine  (intracellular)
   Genes: MetaCyc_GJIC_1130_MONOMER

446. MNXR63854_i, EC 2.4.2.29
   7-ammoniomethyl-7-deazaguanine + a guanine34 in tRNA <=> a 7-aminomethyl-7-deazaguanosine34 in tRNA + guanine  (intracellular)
   Genes: MetaCyc_GJIC_1011_MONOMER

447. MNXR24172_i, EC 3.2.2.1
   H2O + guanosine <=> aldehydo-D-ribose + guanine  (intracellular)

448. MNXR62118_i, EC 2.7.1.15
   H(+) + ADP + D-ribose 5-phosphate <=> aldehydo-D-ribose + ATP  (intracellular)
   Genes: MetaCyc_GJIC_2020_MONOMER

449. MNXR20082_i, EC 3.2.2.7
   H2O + adenosine <=> adenine + aldehydo-D-ribose  (intracellular)
   Genes: MetaCyc_GJIC_2021_MONOMER

450. MNXR24255_i
   beta-D-ribose <=> aldehydo-D-ribose  (intracellular)

451. MNXR5507_i, EC 3.2.2.-
   H2O + cytidine <=> aldehydo-D-ribose + cytosine  (intracellular)

452. MNXR6175_i, EC 3.2.2.3
   H2O + uridine <=> uracil + aldehydo-D-ribose  (intracellular)

453. MNXR22786_i
   H(+) + ribose-1-arsenate + dihydrolipoate <=> lipoate + aldehydo-D-ribose + arsenite(1-)  (intracellular)
   Genes: MetaCyc_GJIC_1024_MONOMER

454. MNXR24137_i, EC 3.2.2.27
   uracil + an AP(apurinic or apyrimidinic) site created by glycosylic bond cleavage <=> a DNA with uracil  (intracellular)
   Genes: MetaCyc_GJIC_643_MONOMER

455. MNXR9218_i, EC 2.1.1.195
   2 H(+) + S-adenosyl-L-homocysteine + cobalt-precorrin-6A <=> S-adenosyl-L-methionine + cobalt-precorrin-5B  (intracellular)

456. MNXR9226_i, EC 3.7.1.12
   H2O + cobalt-precorrin-5A <=> H(+) + cobalt-precorrin-5B + acetaldehyde  (intracellular)

457. MNXR63891_i, EC 4.1.2.5
   2-amino-3-hydroxybutanoic acid <=> glycine + acetaldehyde  (intracellular)
   Genes: MetaCyc_GJIC_791_MONOMER

458. MNXR22261_i, EC 1.4.3.19
   H(+) + 2-iminoacetate + hydrogen peroxide <=> glycine + dioxygen  (intracellular)
   Genes: MetaCyc_GJIC_215_MONOMER

459. MNXR36124_i, EC 3.4.11.2
   S-alkyl-L-cysteine + glycine <=> a [Cys-Gly]-S-conjugate + H2O  (intracellular)
   Genes: MetaCyc_GJIC_640_MONOMER

460. MNXR63160_i, EC 3.4.11.2
   H2O + 4-hydroxy-2-nonenal-[Cys-Gly] conjugate <=> glycine + 4-hydroxy-2-nonenal-[L-Cys] conjugate  (intracellular)

461. MNXR63548_i, EC 1.14.14.9
   H(+) + H2O + (3,4-dihydroxyphenyl)acetate + FAD <=> H(+) + FADH2 + dioxygen + 4-hydroxyphenylacetate  (intracellular)
   Genes: MetaCyc_GJIC_1333_MONOMER

462. RXN-13991
   a 7,8-dihydroxy-long-chain acyl-[acp]: + dioxygen + a reduced flavodoxin <=> 7-oxoheptanoyl-[acyl-carrier-protein]: + an n-alkanal + 2 H2O + an oxidized flavodoxin  (intracellular)

463. RXN-13834
   acyl-[acyl-carrier protein] + 2 a reduced flavodoxin + 3 dioxygen <=> a pimelyl-[acp] + an n-alkanal + 2 an oxidized flavodoxin + 3 H2O + H(+)  (intracellular)

464. RXN-13837
   7-oxoheptanoyl-[acyl-carrier-protein]: + an oxidized flavodoxin + H2O <=> a pimelyl-[acp] + a reduced flavodoxin + H(+)  (intracellular)

465. MNXR24366_i
   H2O + dGTP(3-) + an oxidized flavodoxin <=> a reduced flavodoxin + GTP  (intracellular)

466. RXN-13836
   a 7-hydroxy-long-chain acyl-[acp]: + a reduced flavodoxin + dioxygen <=> a 7,8-dihydroxy-long-chain acyl-[acp]: + an oxidized flavodoxin + H2O  (intracellular)

467. RXN-13835
   acyl-[acyl-carrier protein] + a reduced flavodoxin + dioxygen <=> a 7-hydroxy-long-chain acyl-[acp]: + an oxidized flavodoxin + H2O  (intracellular)

468. MNXR24363_i
   H2O + dCTP(3-) + an oxidized flavodoxin <=> a reduced flavodoxin + CTP(3-)  (intracellular)

469. MNXR24364_i
   H2O + an oxidized flavodoxin + dUTP(3-) <=> UTP (3-) + a reduced flavodoxin  (intracellular)

470. MNXR24365_i
   H2O + dATP + an oxidized flavodoxin <=> ATP + a reduced flavodoxin  (intracellular)

471. MNXR24870_i, EC 2.7.7.59
   diphosphate(3-) + a uridylylated PII protein <=> a PII protein + UTP (3-)  (intracellular)
   Genes: MetaCyc_GJIC_144_MONOMER

472. MNXR63932_i, EC 2.7.7.41
   H(+) + a 1,2-diacylglycerol-3-phosphate + CTP(3-) <=> diphosphate(3-) + a CDP-2,3,4-saturated-diacylglycerol  (intracellular)
   Genes: MetaCyc_GJIC_1195_MONOMER

473. MNXR63935_i, EC 2.5.1.75
   Dimethylallyl diphosphate + polynucleotide <=> diphosphate(3-) + a tRNA containing N6-dimethylallyladenosine  (intracellular)
   Genes: MetaCyc_GJIC_1429_MONOMER

474. MNXR62670_i, EC 6.2.1.3
   2 H(+) + 3-oxocholest-4-en-26-oate + CoA + ATP <=> diphosphate(3-) + AMP + 3-oxocholest-4-en-26-oyl-CoA  (intracellular)
   Genes: MetaCyc_GJIC_312_MONOMER

475. MNXR22341_i, EC 6.2.1.3
   diphosphate(3-) + AMP + 3-[(3aS,4S,7aS)-7a-methyl-1,5-dioxo-octahydro-1H-inden-4-yl]propanoyl-CoA <=> CoA + ATP + 9,17-dioxo-1,2,3,4,10,19-hexanorandrostan-5-oate  (intracellular)
   Genes: MetaCyc_GJIC_312_MONOMER

476. RXN66-484
   pristanate + CoA + ATP <=> pristanoyl-CoA + diphosphate(3-) + AMP  (intracellular)
   Genes: MetaCyc_GJIC_312_MONOMER

477. RXN66-480
   phytenate: C20H37O2 + ATP + CoA <=> phytenoyl-CoA: C41H68N7O17P3S + AMP + diphosphate(3-)  (intracellular)
   Genes: MetaCyc_GJIC_312_MONOMER

478. MNXR2010_i, EC 6.2.1.3
   diphosphate(3-) + AMP + oleoyl-CoA(4-) <=> CoA + ATP + oleate  (intracellular)
   Genes: MetaCyc_GJIC_312_MONOMER

479. MNXR22988_i, EC 6.2.1.3
   diphosphate(3-) + AMP + acyl-CoA <=> CoA + ATP + oleate  (intracellular)
   Genes: MetaCyc_GJIC_312_MONOMER

480. MNXR22237_i, EC 3.1.1.1
   H2O + an all-trans-retinyl ester <=> oleate + all-trans-retinol  (intracellular)
   Genes: MetaCyc_GJIC_1332_MONOMER

481. MNXR2041_i, EC 6.2.1.2, 6.2.1.3
   diphosphate(3-) + AMP + octanoyl-CoA(4-) <=> CoA + ATP + octanoate  (intracellular)
   Genes: MetaCyc_GJIC_312_MONOMER

482. MNXR55353_i, EC 6.2.1.3
   diphosphate(3-) + (Z)-15-tetracosenoyl-CoA + AMP <=> CoA + ATP + nervonate  (intracellular)
   Genes: MetaCyc_GJIC_312_MONOMER

483. MNXR64141_i, EC 6.2.1.-
   diphosphate(3-) + AMP + a 3-methyl-branched 2,3,4-saturated fatty acyl-CoA <=> CoA + ATP + a 3-methyl-branched 2,3,4-saturated fatty acid  (intracellular)
   Genes: MetaCyc_GJIC_312_MONOMER

484. MNXR2015_i, EC 6.2.1.3
   diphosphate(3-) + AMP + linoleoyl-CoA(4-) <=> CoA + linoleate + ATP  (intracellular)
   Genes: MetaCyc_GJIC_312_MONOMER

485. RXN66-483
   a 2-methyl branched 2,3,4-saturated fatty acid: + CoA + ATP <=> a 2-methyl branched 2,3,4-saturated fatty acyl-CoA: + diphosphate(3-) + AMP  (intracellular)
   Genes: MetaCyc_GJIC_312_MONOMER

486. MNXR62726_i, EC 6.2.1.3
   diphosphate(3-) + AMP + eicosapentaenoyl-CoA <=> CoA + all-cis-5,8,11,14,17-icosapentaenoate + ATP  (intracellular)
   Genes: MetaCyc_GJIC_312_MONOMER

487. MNXR55347_i, EC 6.2.1.3
   diphosphate(3-) + AMP + α-linolenoyl-CoA <=> CoA + ATP + alpha-linolenate  (intracellular)
   Genes: MetaCyc_GJIC_312_MONOMER

488. MNXR1994_i, EC 6.2.1.3
   caprate + CoA + ATP <=> diphosphate(3-) + AMP + decanoyl-CoA  (intracellular)
   Genes: MetaCyc_GJIC_312_MONOMER

489. 2,3-dihydroxybenzoate:L-serine ligase, EC 6.3.2.14
   3 H(+) + 6 diphosphate(3-) + 6 AMP + enterobactin <=> 6 ATP + 3 2,3-dihydroxybenzoate + 3 L-serine  (intracellular)
   Genes: MetaCyc_GJIC_2030_MONOMER

490. MNXR64146_i, EC 6.2.1.-
   diphosphate(3-) + AMP + a (R)-2-hydroxy straight chain 2,3,4-saturated fatty acyl CoA <=> CoA + ATP + a (R)-2-hydroxy straight chain 2,3,4-saturated fatty acid  (intracellular)

491. MNXR14612_i, EC 2.7.7.48, 2.7.7.6
   diphosphate(3-) + RNA <=> RNA + ribonucleoside triphosphate  (intracellular)
   Genes: MetaCyc_GJIC_1248_MONOMER or MetaCyc_GJIC_1281_MONOMER or MetaCyc_GJIC_1282_MONOMER

492. MNXR17217_i, EC 2.7.7.56, 2.7.7.8
   RNA + ribonucleoside diphosphate <=> RNA + phosphate  (intracellular)
   Genes: MetaCyc_GJIC_1997_MONOMER or MetaCyc_GJIC_173_MONOMER

493. MNXR61660_i, EC 3.1.27.1, 3.1.27.5
   RNA + H2O <=> a 3' phosphooligonucleotide + nucleoside 3'-phosphate  (intracellular)
   Genes: MetaCyc_GJIC_726_MONOMER or MetaCyc_GJIC_944_MONOMER

494. ATP:nucleoside-diphosphate phosphotransferase, EC 2.7.4.6
   H(+) + ATP + ribonucleoside diphosphate <=> ribonucleoside triphosphate + ADP  (intracellular)
   Genes: MetaCyc_GJIC_715_MONOMER

495. Deoxynucleoside triphosphate:DNA deoxynucleotidyltransferase, EC 2.7.7.31, 2.7.7.49, 2.7.7.7
   2'-deoxyribonucleoside triphosphate + DNA <=> diphosphate(3-) + DNA  (intracellular)
   Genes: MetaCyc_GJIC_2621_MONOMER or MetaCyc_GJIC_3004_MONOMER or MetaCyc_GJIC_2_MONOMER or MetaCyc_GJIC_36_MONOMER or MetaCyc_GJIC_127_MONOMER or MetaCyc_GJIC_711_MONOMER or MetaCyc_GJIC_856_MONOMER or MetaCyc_GJIC_1028_MONOMER or MetaCyc_GJIC_1888_MONOMER or MetaCyc_GJIC_1902_MONOMER

496. MNXR37948_i, EC 3.1.11.-
   DNA <=> a nucleoside monophosphate  (intracellular)
   Genes: MetaCyc_GJIC_2621_MONOMER

497. RXN0-7023
   RNase R degradation substrate RNA: + H2O <=> a nucleoside monophosphate + a diribonucleotide:  (intracellular)
   Genes: MetaCyc_GJIC_2611_MONOMER

498. MNXR61640_i, EC 3.1.13.5
   a nucleoside monophosphate + polynucleotide <=> a tRNA precursor  (intracellular)
   Genes: MetaCyc_GJIC_777_MONOMER

499. MNXR24844_i, EC 2.7.7.72
   ATP + a tRNA precursor + 2 CTP(3-) <=> 3 diphosphate(3-) + a tRNA containing a 3' CCA end  (intracellular)
   Genes: MetaCyc_GJIC_1600_MONOMER

500. MNXR62077_i, EC 6.2.1.17
   diphosphate(3-) + AMP + propanoyl-CoA <=> CoA + ATP + propionate  (intracellular)
   Genes: MetaCyc_GJIC_3292_MONOMER

501. diphosphate phosphohydrolase, EC 3.6.1.1
   H(+) + 2 phosphate <=> diphosphate(3-) + H2O  (intracellular)
   Genes: MetaCyc_GJIC_1825_MONOMER

502. MNXR20434_i, EC 2.7.7.42
   ATP + a glutamine synthase <=> diphosphate(3-) + adenylyl-glutamine synthase  (intracellular)
   Genes: MetaCyc_GJIC_637_MONOMER

503. GTP:GTP guanylyltransferase, EC 2.7.7.65
   2 diphosphate(3-) + c-di-GMP(2-) <=> 2 GTP  (intracellular)
   Genes: MetaCyc_GJIC_2253_MONOMER or MetaCyc_GJIC_2624_MONOMER or MetaCyc_GJIC_2973_MONOMER or MetaCyc_GJIC_3002_MONOMER or MetaCyc_GJIC_217_MONOMER or MetaCyc_GJIC_436_MONOMER or MetaCyc_GJIC_504_MONOMER or MetaCyc_GJIC_1092_MONOMER

504. MNXR20784_i, EC 6.3.4.5
   H(+) + canavaninosuccinate + diphosphate(3-) + AMP <=> O-ureidohomoserine + ATP + L-aspartate(1-)  (intracellular)
   Genes: MetaCyc_GJIC_77_MONOMER

505. MNXR23556_i, EC 2.1.3.-
   carbamoyl phosphate(2-) + L-canaline <=> O-ureidohomoserine + phosphate  (intracellular)
   Genes: MetaCyc_GJIC_326_MONOMER

506. MNXR55232_i
   2-Amino-4-hydroxy-6-hydroxymethyl-7,8-dihydropteridine diphosphate + 4-(β-D-ribofuranosyl)aminobenzene-5'-phosphate <=> 2 H(+) + diphosphate(3-) + 7,8-H2pterin-6-yl-methyl-4-(β-D-ribofuranosyl)aminobenzene 5'-phosphate  (intracellular)
   Genes: MetaCyc_GJIC_1064_MONOMER

507. MNXR63860_i, EC 2.7.7.77
   H(+) + MoO2-molybdopterin cofactor + GTP <=> diphosphate(3-) + Mo(VI)-molybdopterin guanine dinucleotide  (intracellular)
   Genes: MetaCyc_GJIC_987_MONOMER or MetaCyc_GJIC_988_MONOMER

508. MNXR63196_i, EC 6.3.4.19
   2 H(+) + diphosphate(3-) + AMP + a [tRNAIle2]-2-lysidine34 <=> a [tRNAIle2]-cytidine34 + ATP + L-lysinium(1+)  (intracellular)
   Genes: MetaCyc_GJIC_3172_MONOMER

509. MNXR63715_i, EC 2.5.1.39
   4-hydroxybenzoate + all-trans-Heptaprenyl diphosphate <=> diphosphate(3-) + 3-heptaprenyl-4-hydroxybenzoate  (intracellular)
   Genes: MetaCyc_GJIC_438_MONOMER

510. MNXR63924_i, EC 2.4.1.-
   2 H(+) + diphosphate(3-) + AMP + glutamyl-queuosine at position 34 of a tRNAAsp <=> ATP + L-glutamate + queuosine at position 34 of a tRNAAsp  (intracellular)
   Genes: MetaCyc_GJIC_3130_MONOMER

511. MNXR21418_i, EC 2.7.7.80
   a carboxy-adenylated small subunit of molybdopterin synthase + diphosphate(3-) <=> a small subunit of molybdopterin synthase + ATP  (intracellular)

512. MNXR24126_i
   diphosphate(3-) + AMP + a tRNA 2-thiouridine34 + a [TusE sulfur carrier protein]-L-cysteine <=> a tRNA uridine34 + a [TusE sulfur carrier protein]-S-sulfanylcysteine + ATP  (intracellular)
   Genes: MetaCyc_GJIC_1635_MONOMER

513. MNXR63502_i, EC 2.7.7.75
   H(+) + ATP + molybdopterin(3-) <=> diphosphate(3-) + adenylyl-molybdopterin  (intracellular)

514. adenylyl-molybdopterin:molybdate molybdate transferase (AMP-forming), EC 2.10.1.1
   H(+) + molybdic acid + adenylyl-molybdopterin <=> 3 H(+) + AMP + H2O + MoO2-molybdopterin cofactor  (intracellular)
   Genes: MetaCyc_GJIC_1182_MONOMER

515. MNXR56197_i, EC 2.5.1.39
   H(+) + diphosphate(3-) + 3-decaprenyl-4-hydroxybenzoate <=> 4-hydroxybenzoate + all-trans-decaprenyl diphosphate  (intracellular)
   Genes: MetaCyc_GJIC_438_MONOMER

516. MNXR21421_i, EC 2.5.1.39
   4-hydroxybenzoate + a polyisoprenyl diphosphate <=> diphosphate(3-) + a 4-hydroxy-3-polyprenylbenzoate  (intracellular)
   Genes: MetaCyc_GJIC_438_MONOMER

517. geranylgeranyl-diphosphate:geranylgeranyl-diphosphate geranylgeranyltransferase, EC 2.5.1.-, 2.5.1.99
   2 Geranylgeranyl diphosphate <=> 2 diphosphate(3-) + all-trans-phytoene  (intracellular)
   Genes: MetaCyc_GJIC_924_MONOMER

518. MNXR62927_i, EC 2.5.1.32
   2 trans,trans,cis-Geranylgeranyl diphosphate <=> 2 diphosphate(3-) + 15-cis-phytoene  (intracellular)
   Genes: MetaCyc_GJIC_924_MONOMER

519. MNXR38002_i, EC 3.1.13.5
   a tRNA precursor with a short 3' extension <=> an uncharged tRNA + a nucleoside monophosphate  (intracellular)
   Genes: MetaCyc_GJIC_777_MONOMER

520. MNXR38000_i, EC 2.7.7.56
   ribonucleoside diphosphate + an uncharged tRNA <=> a tRNA precursor with a short 3' extension + phosphate  (intracellular)
   Genes: MetaCyc_GJIC_173_MONOMER

521. MNXR19665_i, EC 3.1.26.5
   a tRNA precursor with a 5' extension and a short 3' extension <=> a single-stranded RNA + a tRNA precursor with a short 3' extension  (intracellular)
   Genes: MetaCyc_GJIC_3021_MONOMER or MetaCyc_GJIC_726_MONOMER or MetaCyc_GJIC_944_MONOMER

522. MNXR19663_i, EC 3.1.26.3
   RNase III mRNA processing substrate <=> RNase III processing product mRNA + 2 a single-stranded RNA  (intracellular)
   Genes: MetaCyc_GJIC_682_MONOMER or MetaCyc_GJIC_726_MONOMER or MetaCyc_GJIC_944_MONOMER

523. MNXR24321_i, EC 3.1.26.12
   RNase E mRNA processing substrate <=> RNase E processing product mRNA + a single-stranded RNA  (intracellular)
   Genes: MetaCyc_GJIC_726_MONOMER or MetaCyc_GJIC_944_MONOMER

524. MNXR19661_i, EC 3.1.26.12
   RNase E degradation substrate mRNA <=> a single-stranded RNA  (intracellular)
   Genes: MetaCyc_GJIC_726_MONOMER or MetaCyc_GJIC_944_MONOMER

525. MNXR24322_i, EC 3.1.26.12
   5S rRNA + 2 a single-stranded RNA <=> 9S rRNA  (intracellular)
   Genes: MetaCyc_GJIC_726_MONOMER or MetaCyc_GJIC_944_MONOMER

526. MNXR24308_i, EC 3.1.26.5
   a tRNA precursor with a 5' extension <=> a single-stranded RNA + an uncharged tRNA  (intracellular)
   Genes: MetaCyc_GJIC_3021_MONOMER or MetaCyc_GJIC_726_MONOMER or MetaCyc_GJIC_944_MONOMER

527. MNXR24323_i, EC 3.1.26.12
   RNase G degradation substrate mRNA <=> 2 a single-stranded RNA  (intracellular)
   Genes: MetaCyc_GJIC_726_MONOMER or MetaCyc_GJIC_944_MONOMER

528. MNXR38001_i, EC 3.1.13.5
   a tRNA precursor with a 5' extension and a short 3' extension <=> a tRNA precursor with a 5' extension + a nucleoside monophosphate  (intracellular)
   Genes: MetaCyc_GJIC_777_MONOMER

529. MNXR37999_i, EC 2.7.7.56
   ribonucleoside diphosphate + a tRNA precursor with a 5' extension <=> a tRNA precursor with a 5' extension and a short 3' extension + phosphate  (intracellular)
   Genes: MetaCyc_GJIC_173_MONOMER

530. MNXR24313_i, EC 3.1.26.12
   a polycistronic tRNA precursor <=> a tRNA precursor with a 5' extension and a short 3' extension + a polycistronic tRNA precursor  (intracellular)
   Genes: MetaCyc_GJIC_726_MONOMER or MetaCyc_GJIC_944_MONOMER

531. MNXR37998_i, EC 3.1.13.1
   a tRNA precursor with a 5' extension and a long 3' trailer <=> a tRNA precursor with a 5' extension and a short 3' extension + a nucleoside monophosphate  (intracellular)
   Genes: MetaCyc_GJIC_726_MONOMER or MetaCyc_GJIC_944_MONOMER

532. MNXR36846_i, EC 3.1.11.2
   DNA <=> DNA + a nucleoside monophosphate  (intracellular)
   Genes: MetaCyc_GJIC_903_MONOMER or MetaCyc_GJIC_1835_MONOMER

533. MNXR61655_i, EC 3.1.26.4
   H2O + a RNA-DNA hybrid <=> DNA + a nucleoside monophosphate  (intracellular)
   Genes: MetaCyc_GJIC_411_MONOMER or MetaCyc_GJIC_500_MONOMER

534. MNXR61637_i, EC 3.1.11.6
   H2O + single-stranded DNA <=> a single-stranded oligodeoxyribonucleotide + a nucleoside monophosphate  (intracellular)
   Genes: MetaCyc_GJIC_2759_MONOMER or MetaCyc_GJIC_453_MONOMER

535. MNXR37944_i, EC 3.1.13.1
   a tRNA precursor with a 5' extension and a long 3' trailer <=> a tRNA precursor with a 5' extension + a nucleoside monophosphate  (intracellular)
   Genes: MetaCyc_GJIC_2611_MONOMER

536. MNXR36848_i, EC 3.1.13.1
   a nucleoside monophosphate <=> RNase II degradation substrate mRNA  (intracellular)
   Genes: MetaCyc_GJIC_726_MONOMER or MetaCyc_GJIC_944_MONOMER

537. MNXR24306_i, EC 3.1.26.12
   a polycistronic tRNA precursor <=> a polycistronic tRNA precursor + a tRNA precursor with a 5' extension and a long 3' trailer  (intracellular)
   Genes: MetaCyc_GJIC_726_MONOMER or MetaCyc_GJIC_944_MONOMER

538. MNXR22215_i
   2 Fe(2+) + 2 dioxygen <=> 2 Fe(3+) + 2 superoxide  (intracellular)

539. MNXR62621_i
   H(+) + Fe(2+) + hydrogen peroxide <=> Fe(3+) + H2O + hydroxyl  (intracellular)

540. MNXR62372_i
   H(+) + 8-oxo-dGTP <=> dGTP(3-) + hydroxyl  (intracellular)

541. MNXR62371_i
   H(+) + 8-oxo-GTP <=> GTP + hydroxyl  (intracellular)

542. superoxide:superoxide oxidoreductase, EC 1.15.1.1
   2 H(+) + 2 superoxide <=> hydrogen peroxide + dioxygen  (intracellular)
   Genes: MetaCyc_GJIC_360_MONOMER or MetaCyc_GJIC_589_MONOMER

543. MNXR63351_i
   2 H(+) + H2O + dioxygen + 4-Imidazolone-5-propanoate <=> NH4(+) + formate + 4-oxoglutaramate  (intracellular)

544. glycinamide ribonucleotide transformylase, EC 2.1.2.-
   H(+) + N(2)-formyl-N(1)-(5-phospho-D-ribosyl)glycinamide(2-) + ADP + phosphate <=> ATP + formate + N(1)-(5-phospho-D-ribosyl)glycinamide(1-)  (intracellular)
   Genes: MetaCyc_GJIC_733_MONOMER

545. MNXR22864_i
   H2O + formyl-isoglutamine <=> formate + L-isoglutamine  (intracellular)

546. GTP 7,8-8,9-dihydrolase, EC 3.5.4.16
   H2O + GTP <=> H(+) + formate + 7,8-dihydroneopterin 3'-triphosphate(4-)  (intracellular)
   Genes: MetaCyc_GJIC_1110_MONOMER

547. Formyl-L-methionyl peptide amidohydrolase, EC 3.5.1.88
   H2O + formyl-L-methionyl peptide <=> H(+) + formate + methionyl peptide  (intracellular)
   Genes: MetaCyc_GJIC_2465_MONOMER or MetaCyc_GJIC_3033_MONOMER

548. Monocarboxylic acid amide amidohydrolase, EC 3.5.1.4
   H2O + monocarboxylic acid amide <=> H(+) + NH4(+) + fatty acid anion  (intracellular)
   Genes: MetaCyc_GJIC_2117_MONOMER or MetaCyc_GJIC_598_MONOMER

549. RXN-14033
   alpha-aminobutyric acid + H2O <=> 2-oxobutanoate + NH4(+) + 2 H(+)  (intracellular)
   Genes: MetaCyc_GJIC_1796_MONOMER

550. MNXR37222_i, EC 2.5.1.61
   4 H(+) + H2O + 4 porphobilinogen(1-) <=> 4 H(+) + 4 NH4(+) + hydroxymethylbilane  (intracellular)
   Genes: MetaCyc_GJIC_1718_MONOMER